Porphyrin and chlorophyll metabolism in an organism or community that the file does not name
Subsystem of Metapenta model (FLAGlab/MetaPeNTACore), a genome-scale metabolic model of an organism or community that the file does not name. It holds 37 reactions.
The model file names no subsystems; reactions are grouped by the subsystem or pathway that their identifiers have in BiGG, VMH, KEGG or MetaCyc, so a group may be only a fragment of its pathway.

reaction | equation | compartment | EC | gene rule | PMID
5-aminolevulinate hydro-lyase (adding 5-aminolevulinate and cyclizing; porphobilinogen-forming) | 2 5-Aminolevulinate; ⇌ Porphobilinogen + 2 H2O; | several | - | - | -
Fe(II):oxygen oxidoreductase; | Oxygen; + 4 Fe2+; + 4 H+; ⇌ 4 Fe3+; + 2 H2O; | several | - | - | -
hydroxymethylbilane hydro-lyase(cyclizing) | Hydroxymethylbilane ⇌ Uroporphyrinogen III + H2O; | several | - | - | -
magnesium-protoporphyrin IX chelatase | ATP; + Protoporphyrin; + Magnesium cation; + H2O; ⇌ ADP; + Orthophosphate; + Magnesium protoporphyrin; + 2 H+; | several | - | - | -
protoheme ferro-lyase (protoporphyrin-forming) | Protoporphyrin; + Fe2+; ⇌ Heme; + 2 H+; | several | - | - | -
(2E,6E)-farnesyl-diphosphate:protoheme IX farnesyltranstransferase | Heme; + H2O; + trans,trans-Farnesyl diphosphate; ⇌ Heme O + Diphosphate; | several | - | - | -
L-glutamate:tRNA(Glu) ligase (AMP-forming) | tRNA(Glu) + L-Glutamate; + ATP; ⇌ L-Glutamyl-tRNA(Glu) + Diphosphate; + AMP; | several | - | - | -
chlorophyllide-a:phytyl-diphosphate phytyltransferase | Chlorophyllide; + Phytyl diphosphate ⇌ Chlorophyll a + Diphosphate; | several | - | - | -
chlorophyllide-b:phytyl-diphosphate phytyltransferase | Chlorophyllide b + Phytyl diphosphate ⇌ Chlorophyll b + Diphosphate; | several | - | - | -
chlorophyll chlorophyllidohydrolase | Chlorophyll b + H2O; ⇌ Chlorophyllide b + Phytol | several | - | - | -
chlorophyll chlorophyllidohydrolase | Chlorophyll a + H2O; ⇌ Chlorophyllide; + Phytol | several | - | - | -
chlorophyllide-a:NADP+ 7,8-oxidoreductase | Chlorophyllide; + NADP+; ⇌ Protochlorophyllide; + NADPH; + H+; | several | - | - | -
L-glutamate-semialdehyde: NADP+ oxidoreductase (L-glutamyl-tRNA(Glu)-forming) | L-Glutamyl-tRNA(Glu) + NADPH; + H+; ⇌ (S)-4-Amino-5-oxopentanoate; + tRNA(Glu) + NADP+; | several | - | - | -
chlorophyllide-a:NADP+ oxidoreductase | Divinyl chlorophyllide a; + NADPH; + H+; ⇌ Chlorophyllide; + NADP+; | several | - | - | -
chlorophyllide-a:NADP+ 7,8-oxidoreductase | Divinyl chlorophyllide a; + NADP+; ⇌ Divinylprotochlorophyllide; + NADPH; + H+; | several | - | - | -
chlorophyllide-a:NADP+ oxidoreductase | Divinylprotochlorophyllide; + NADPH; + H+; ⇌ Protochlorophyllide; + NADP+; | several | - | - | -
chlorophyllide-a,NADPH:oxygen 7(1)-oxidoreductase (hydroxylating) | Chlorophyllide; + Oxygen; + NADPH; + H+; ⇌ 7(1)-Hydroxychlorophyllide a + H2O; + NADP+; | several | - | - | -
ferroheme o:acceptor C-81-oxidoreductase (heme a-forming) | Heme O + H2O; + 2 Acceptor; ⇌ Heme A + 2 Reduced acceptor; | several | - | - | -
7(1)-hydroxychlorophyllide-a,NADPH:oxygen 7(1)-oxidoreductase | 7(1)-Hydroxychlorophyllide a + Oxygen; + NADPH; + H+; ⇌ Chlorophyllide b + 2 H2O; + NADP+; | several | - | - | -
7(1)-hydroxychlorophyll a:ferredoxin oxidoreductase | 7(1)-Hydroxychlorophyll a; + 2 Reduced ferredoxin; + 2 H+; ⇌ Chlorophyll a + 2 Oxidized ferredoxin; + H2O; | several | - | - | -
(3Z)-phytochromobilin:ferredoxin oxidoreductase | (3Z)-Phytochromobilin + 2 Oxidized ferredoxin; ⇌ Biliverdin; + 2 Reduced ferredoxin; | several | - | - | -
pheophorbide-a,ferredoxin:oxygen oxidoreductase (biladiene-forming) | Pheophorbide a + 2 Reduced ferredoxin; + 2 H+; + Oxygen; ⇌ Red chlorophyll catabolite + 2 Oxidized ferredoxin; | several | - | - | -
primary fluorescent chlorophyll catabolite:ferredoxin oxidoreductase | Primary fluorescent chlorophyll catabolite + 2 Oxidized ferredoxin; ⇌ Red chlorophyll catabolite + 2 Reduced ferredoxin; + 2 H+; | several | - | - | -
S-adenosyl-L-methionine:uroporphyrin-III C-methyltransferase | Siroheme + 2 H+; ⇌ Fe2+; + Sirohydrochlorin | several | - | - | -
chlorophyll-a magnesium-lyase (pheophytin-a-forming) | Chlorophyll a + 2 H+; ⇌ Pheophytin a + Magnesium cation; | several | - | - | -
chlorophyllide magnesium-lyase (pheophorbide-forming) | Chlorophyllide; + 2 H+; ⇌ Pheophorbide a + Magnesium cation; | several | - | - | -
7(1)-hydroxychlorophyllide-a:NAD+ oxidoreductase | 7(1)-Hydroxychlorophyllide a + NAD+; ⇌ Chlorophyllide b + NADH; + H+; | several | - | - | -
7(1)-hydroxychlorophyll-a:NAD+ oxidoreductase | 7(1)-Hydroxychlorophyll a; + NAD+; ⇌ Chlorophyll b + NADH; + H+; | several | - | - | -
7(1)-hydroxychlorophyllide-a:NADP+ oxidoreductase | 7(1)-Hydroxychlorophyllide a + NADP+; ⇌ Chlorophyllide b + NADPH; + H+; | several | - | - | -
7(1)-hydroxychlorophyll-a:NADP+ oxidoreductase | 7(1)-Hydroxychlorophyll a; + NADP+; ⇌ Chlorophyll b + NADPH; + H+; | several | - | - | -
(S)-4-amino-5-oxopentanoate 4,5-aminomutase | 5-Aminolevulinate; ⇌ (S)-4-Amino-5-oxopentanoate; | several | - | - | -
S-adenosyl-L-methionine:magnesium-protoporphyrin-IX O-methyltransferase | S-Adenosyl-L-methionine; + Magnesium protoporphyrin; ⇌ S-Adenosyl-L-homocysteine; + Magnesium protoporphyrin monomethyl ester; | several | - | - | -
S-adenosyl-L-methionine:uroporphyrinogen-III C-methyltransferase | 2 S-Adenosyl-L-methionine; + Uroporphyrinogen III ⇌ 2 S-Adenosyl-L-homocysteine; + Precorrin 2; | several | - | - | -
uroporphyrinogen-III carboxy-lyase | Uroporphyrinogen III ⇌ Coproporphyrinogen III + 4 CO2; | several | - | - | -
uroporphyrinogen I carboxy-lyase | Uroporphyrinogen I ⇌ Coproporphyrinogen I + 4 CO2; | several | - | - | -
coproporphyrinogen-III:oxygen oxidoreductase (coproporphyrin-forming) | Coproporphyrinogen III + 3 Oxygen; ⇌ Coproporphyrin III + 3 Hydrogen peroxide; | several | - | - | -
protoporphyrinogen-IX:oxygen oxidoreductase | Protoporphyrinogen IX + 3 Oxygen; ⇌ Protoporphyrin; + 3 Hydrogen peroxide; | several | - | - | -